Pathway: Purine metabolism - Planctomyces sp. SH-PL14
KEGG pathway pls00230
Organism: Planctomyces sp. SH-PL14 (Prokaryotes > Bacteria > Planctomycetota > Planctomyces)
Genes are placed on KEGG's reference pathway by orthology. The organism may not use every step.
Class: Metabolism > Nucleotide metabolism

[De novo purine biosynthesis, PRPP + glutamine => IMP (module M00048, complete in this genome)]
1. 5-Phospho-alpha-D-ribose 1-diphosphate + L-Glutamine => 5-Phosphoribosylamine. 5-Phosphoribosylamine + Diphosphate + L-Glutamate <=> L-Glutamine + 5-Phospho-alpha-D-ribose 1-diphosphate + H2O (R01072, EC 2.4.2.14). Catalysed by amidophosphoribosyltransferase: purF (VT03_14200).
2. 5-Phosphoribosylamine => 5'-Phosphoribosylglycinamide. ATP + 5-Phosphoribosylamine + Glycine <=> ADP + Orthophosphate + 5'-Phosphoribosylglycinamide (R04144, EC 6.3.4.13). Catalysed by phosphoribosylamine---glycine ligase: purD (VT03_32610).
3. 5'-Phosphoribosylglycinamide => 5'-Phosphoribosyl-N-formylglycinamide. 10-Formyltetrahydrofolate + 5'-Phosphoribosylglycinamide <=> Tetrahydrofolate + 5'-Phosphoribosyl-N-formylglycinamide (R04325, EC 2.1.2.2). Catalysed by phosphoribosylglycinamide formyltransferase 1: purN (VT03_04035).
4. 5'-Phosphoribosyl-N-formylglycinamide => 2-(Formamido)-N1-(5'-phosphoribosyl)acetamidine. ATP + 5'-Phosphoribosyl-N-formylglycinamide + L-Glutamine + H2O <=> ADP + Orthophosphate + 2-(Formamido)-N1-(5'-phosphoribosyl)acetamidine + L-Glutamate (R04463, EC 6.3.5.3). Catalysed by phosphoribosylformylglycinamidine synthase subunit PurQ / glutaminase: purL_2 (VT03_15505); phosphoribosylformylglycinamidine synthase subunit PurSL: purL_1 (VT03_01965).
5. 2-(Formamido)-N1-(5'-phosphoribosyl)acetamidine => Aminoimidazole ribotide. ATP + 2-(Formamido)-N1-(5'-phosphoribosyl)acetamidine <=> ADP + Orthophosphate + Aminoimidazole ribotide (R04208, EC 6.3.3.1). Catalysed by phosphoribosylformylglycinamidine cyclo-ligase: purM (VT03_08085).
6. Aminoimidazole ribotide => 5-Carboxyamino-1-(5-phospho-D-ribosyl)imidazole. ATP + Aminoimidazole ribotide + HCO3- <=> ADP + Orthophosphate + 5-Carboxyamino-1-(5-phospho-D-ribosyl)imidazole (R07404, EC 6.3.4.18). Catalysed by 5-(carboxyamino)imidazole ribonucleotide synthase: purK (VT03_07190).
7. 5-Carboxyamino-1-(5-phospho-D-ribosyl)imidazole <=> 1-(5-Phospho-D-ribosyl)-5-amino-4-imidazolecarboxylate (R07405, EC 5.4.99.18). Catalysed by 5-(carboxyamino)imidazole ribonucleotide mutase: purE (VT03_07185).
8. 1-(5-Phospho-D-ribosyl)-5-amino-4-imidazolecarboxylate <=> 1-(5'-Phosphoribosyl)-5-amino-4-(N-succinocarboxamide)-imidazole. ATP + 1-(5-Phospho-D-ribosyl)-5-amino-4-imidazolecarboxylate + L-Aspartate <=> ADP + Orthophosphate + 1-(5'-Phosphoribosyl)-5-amino-4-(N-succinocarboxamide)-imidazole (R04591, EC 6.3.2.6). Catalysed by phosphoribosylaminoimidazole-succinocarboxamide synthase: purC (VT03_05185).
9. 1-(5'-Phosphoribosyl)-5-amino-4-(N-succinocarboxamide)-imidazole <=> 1-(5'-Phosphoribosyl)-5-amino-4-imidazolecarboxamide. 1-(5'-Phosphoribosyl)-5-amino-4-(N-succinocarboxamide)-imidazole <=> Fumarate + 1-(5'-Phosphoribosyl)-5-amino-4-imidazolecarboxamide (R04559, EC 4.3.2.2). Catalysed by adenylosuccinate lyase: purB (VT03_03010).
10. 1-(5'-Phosphoribosyl)-5-amino-4-imidazolecarboxamide => 1-(5'-Phosphoribosyl)-5-formamido-4-imidazolecarboxamide. 10-Formyltetrahydrofolate + 1-(5'-Phosphoribosyl)-5-amino-4-imidazolecarboxamide <=> Tetrahydrofolate + 1-(5'-Phosphoribosyl)-5-formamido-4-imidazolecarboxamide (R04560, EC 2.1.2.3). Catalysed by phosphoribosylaminoimidazolecarboxamide formyltransferase / IMP cyclohydrolase: purH (VT03_23730).
11. 1-(5'-Phosphoribosyl)-5-formamido-4-imidazolecarboxamide <=> IMP. IMP + H2O <=> 1-(5'-Phosphoribosyl)-5-formamido-4-imidazolecarboxamide (R01127, EC 3.5.4.10). Catalysed by phosphoribosylaminoimidazolecarboxamide formyltransferase / IMP cyclohydrolase: purH.

[Guanine ribonucleotide biosynthesis, IMP => GDP,GTP (module M00050, complete in this genome)]
1. IMP => Xanthosine 5'-phosphate. IMP + NAD+ + H2O <=> Xanthosine 5'-phosphate + NADH + H+ (R01130, EC 1.1.1.205). Catalysed by IMP dehydrogenase: guaB (VT03_02250).
2. Xanthosine 5'-phosphate => GMP. ATP + Xanthosine 5'-phosphate + Ammonia <=> AMP + Diphosphate + GMP (R01230, EC 6.3.5.2). Catalysed by GMP synthase (glutamine-hydrolysing): guaA (VT03_27675). Alternatively: ATP + Xanthosine 5'-phosphate + L-Glutamine + H2O <=> AMP + Diphosphate + GMP + L-Glutamate (R01231, EC 6.3.5.2). Catalysed by GMP synthase (glutamine-hydrolysing): guaA.
3. GMP <=> GDP. ATP + GMP <=> ADP + GDP (R00332, EC 2.7.4.8). Catalysed by guanylate kinase: gmk (VT03_19675).
4. GDP <=> GTP. ATP + GDP <=> ADP + GTP (R00330, EC 2.7.4.6). Catalysed by nucleoside-diphosphate kinase: ndk (VT03_06670).

[Adenine ribonucleotide biosynthesis, IMP => ADP,ATP (module M00049, complete in this genome)]
1. IMP => N6-(1,2-Dicarboxyethyl)-AMP. GTP + IMP + L-Aspartate <=> GDP + Orthophosphate + N6-(1,2-Dicarboxyethyl)-AMP (R01135, EC 6.3.4.4). Catalysed by adenylosuccinate synthase: purA (VT03_00330).
2. N6-(1,2-Dicarboxyethyl)-AMP => AMP. N6-(1,2-Dicarboxyethyl)-AMP <=> Fumarate + AMP (R01083, EC 4.3.2.2). Catalysed by adenylosuccinate lyase: purB.
3. AMP <=> ADP. ATP + AMP <=> 2 ADP (R00127, EC 2.7.4.3). Catalysed by adenylate kinase: adk (VT03_27390).
4. ADP <=> ATP. ATP + NDP <=> ADP + Nucleoside triphosphate (R00331, EC 2.7.4.6). Catalysed by nucleoside-diphosphate kinase: ndk.

[Deoxyribonucleotide biosynthesis, ADP/GDP/CDP/UDP => dATP/dGTP/dCTP/dUTP (module M00053, complete in this genome)]
1. ADP => dADP. dADP + Thioredoxin disulfide + H2O <=> Thioredoxin + ADP (R02017, EC 1.17.4.1). Catalysed by ribonucleoside-diphosphate reductase alpha chain: nrdA (VT03_02390), nrdJ (VT03_02355); ribonucleoside-diphosphate reductase beta chain: nrdB (VT03_02400).
2. dADP <=> dATP. ATP + dADP <=> ADP + dATP (R01137, EC 2.7.4.6). Catalysed by nucleoside-diphosphate kinase: ndk.
3. New starting compound: GDP => dGDP. dGDP + Thioredoxin disulfide + H2O <=> GDP + Thioredoxin (R02019, EC 1.17.4.1). Catalysed by ribonucleoside-diphosphate reductase alpha chain: nrdA, nrdJ; ribonucleoside-diphosphate reductase beta chain: nrdB.
4. dGDP <=> dGTP. ATP + dGDP <=> ADP + dGTP (R01857, EC 2.7.4.6). Catalysed by nucleoside-diphosphate kinase: ndk.
5. New starting compound: CDP => dCDP. dCDP + Thioredoxin disulfide + H2O <=> Thioredoxin + CDP (R02024, EC 1.17.4.1). Catalysed by ribonucleoside-diphosphate reductase alpha chain: nrdA, nrdJ; ribonucleoside-diphosphate reductase beta chain: nrdB.
6. dCDP => dCTP. ATP + dCDP <=> ADP + dCTP (R02326, EC 2.7.4.6). Catalysed by nucleoside-diphosphate kinase: ndk.
7. New starting compound: UDP => dUDP. dUDP + Thioredoxin disulfide + H2O <=> Thioredoxin + UDP (R02018, EC 1.17.4.1). Catalysed by ribonucleoside-diphosphate reductase alpha chain: nrdA, nrdJ; ribonucleoside-diphosphate reductase beta chain: nrdB.
8. dUDP => dUTP. ATP + dUDP <=> ADP + dUTP (R02331, EC 2.7.4.6). Catalysed by nucleoside-diphosphate kinase: ndk.

[Guanine ribonucleotide degradation, GMP => Urate (module M00959, partly present)]
1. GMP => Guanosine. GMP + H2O <=> Guanosine + Orthophosphate (R01227, EC 3.1.3.5). Catalysed by 5'-nucleotidase: yutF (VT03_24460); 5'/3'-nucleotidase: surE (VT03_00145).
2. Guanosine <=> Guanine. Guanosine + Orthophosphate <=> Guanine + alpha-D-Ribose 1-phosphate (R02147, EC 2.4.2.1). Catalysed by purine-nucleoside phosphorylase: punA_1 (VT03_17290), punA_2 (VT03_18065).
3. Guanine => Xanthine. Reaction R01676. No gene is listed for this step.
4. Xanthine => Urate. Reaction R02103 or R02107. No gene is listed for this step.

[Further reactions]
* IMP => Inosine. IMP + H2O <=> Inosine + Orthophosphate (R01126, EC 3.1.3.5). Catalysed by 5'-nucleotidase: yutF; 5'/3'-nucleotidase: surE.
* AMP => Adenosine. AMP + H2O <=> Adenosine + Orthophosphate (R00183, EC 3.1.3.5). Catalysed by 5'-nucleotidase: yutF; 5'/3'-nucleotidase: surE.
* Inosine <=> Hypoxanthine. Inosine + Orthophosphate <=> Hypoxanthine + alpha-D-Ribose 1-phosphate (R01863, EC 2.4.2.1). Catalysed by purine-nucleoside phosphorylase: punA_1, punA_2.
* D-Ribose 5-phosphate => 5-Phospho-alpha-D-ribose 1-diphosphate. ATP + D-Ribose 5-phosphate <=> AMP + 5-Phospho-alpha-D-ribose 1-diphosphate (R01049, EC 2.7.6.1). Catalysed by ribose-phosphate pyrophosphokinase: prs (VT03_32600).
* 1-(5'-Phosphoribosyl)-5-amino-4-imidazolecarboxamide <=> 5-Amino-4-imidazolecarboxyamide. 1-(5'-Phosphoribosyl)-5-amino-4-imidazolecarboxamide + Diphosphate <=> 5-Amino-4-imidazolecarboxyamide + 5-Phospho-alpha-D-ribose 1-diphosphate (R04378, EC 2.4.2.7). Catalysed by adenine phosphoribosyltransferase: apt (VT03_29910).
* Hypoxanthine => IMP. IMP + Diphosphate <=> Hypoxanthine + 5-Phospho-alpha-D-ribose 1-diphosphate (R01132, EC 2.4.2.8). Catalysed by hypoxanthine phosphoribosyltransferase: hpt (VT03_04495).
* Adenine <=> Deoxyadenosine. Deoxyadenosine + Orthophosphate <=> Adenine + 2-Deoxy-D-ribose 1-phosphate (R02557, EC 2.4.2.1). Catalysed by purine-nucleoside phosphorylase: punA_1, punA_2.
* dAMP <=> dADP. ATP + dAMP <=> ADP + dADP (R01547, EC 2.7.4.3). Catalysed by adenylate kinase: adk.
* dAMP <=> Deoxyadenosine. dAMP + H2O <=> Deoxyadenosine + Orthophosphate (R02088, EC 3.1.3.5). Catalysed by 5'-nucleotidase: yutF; 5'/3'-nucleotidase: surE.
* Deoxyinosine <=> Hypoxanthine. Deoxyinosine + Orthophosphate <=> Hypoxanthine + 2-Deoxy-D-ribose 1-phosphate (R02748, EC 2.4.2.1). Catalysed by purine-nucleoside phosphorylase: punA_1, punA_2.
* AMP <=> Adenine. AMP + Diphosphate <=> Adenine + 5-Phospho-alpha-D-ribose 1-diphosphate (R00190, EC 2.4.2.7). Catalysed by adenine phosphoribosyltransferase: apt.
* Adenosine <=> Adenine. Adenosine + Orthophosphate <=> Adenine + alpha-D-Ribose 1-phosphate (R01561, EC 2.4.2.1). Catalysed by purine-nucleoside phosphorylase: punA_1, punA_2.
* Xanthine => Xanthosine 5'-phosphate. Xanthosine 5'-phosphate + Diphosphate <=> Xanthine + 5-Phospho-alpha-D-ribose 1-diphosphate (R02142, EC 2.4.2.8). Catalysed by hypoxanthine phosphoribosyltransferase: hpt.
* Xanthosine 5'-phosphate => Xanthosine. Xanthosine 5'-phosphate + H2O <=> Xanthosine + Orthophosphate (R02719, EC 3.1.3.5). Catalysed by 5'-nucleotidase: yutF; 5'/3'-nucleotidase: surE.
* Xanthosine <=> Xanthine. Xanthosine + Orthophosphate <=> Xanthine + alpha-D-Ribose 1-phosphate (R02297, EC 2.4.2.1). Catalysed by purine-nucleoside phosphorylase: punA_1, punA_2.
* P1,P4-Bis(5'-adenosyl)tetraphosphate => ATP. P1,P4-Bis(5'-adenosyl)tetraphosphate + H2O <=> ATP + AMP (R00184, EC 3.6.1.17). Catalysed by bis(5'-nucleosidyl)-tetraphosphatase: VT03_05490.
* ATP => AMP. ATP + H2O <=> AMP + Diphosphate (R00087, EC 3.6.1.9). Catalysed by nucleoside triphosphate diphosphatase: mazG (VT03_17430).
* ATP => 3',5'-Cyclic AMP. ATP <=> 3',5'-Cyclic AMP + Diphosphate (R00089, EC 4.6.1.1). Catalysed by adenylate cyclase: cyaB_2 (VT03_12875), cyaB_1 (VT03_02345), cyaA (VT03_20785), cyaB_3 (VT03_19025); adenylate cyclase, class 2: VT03_24880.
* 3',5'-Cyclic AMP => AMP. 3',5'-Cyclic AMP + H2O <=> AMP (R00191, EC 3.1.4.53). Catalysed by 3',5'-cyclic-AMP phosphodiesterase: cpdA_2 (VT03_15695), cpdA_1 (VT03_14335).
* Guanine => GMP. GMP + Diphosphate <=> Guanine + 5-Phospho-alpha-D-ribose 1-diphosphate (R01229, EC 2.4.2.8). Catalysed by hypoxanthine phosphoribosyltransferase: hpt.
* dGTP => dGMP. dGTP + H2O <=> dGMP + Diphosphate (R01855, EC 3.6.1.-). Catalysed by XTP/dITP diphosphohydrolase: VT03_00655.
* dGMP <=> Deoxyguanosine. dGMP + H2O <=> Deoxyguanosine + Orthophosphate (R01968, EC 3.1.3.5). Catalysed by 5'-nucleotidase: yutF; 5'/3'-nucleotidase: surE.
* dGMP <=> dGDP. ATP + dGMP <=> ADP + dGDP (R02090, EC 2.7.4.8). Catalysed by guanylate kinase: gmk.
* N6-Succino-2-amino-2'-deoxyadenylate => dZMP. N6-Succino-2-amino-2'-deoxyadenylate <=> dZMP + Fumarate (R12851, EC 4.3.2.2). Catalysed by adenylosuccinate lyase: purB.
* dZMP => dZDP. dZMP + ATP <=> dZDP + ADP (R12852, EC 2.7.4.8). Catalysed by guanylate kinase: gmk.
* dZDP => dZTP. dZDP + ATP <=> dZTP + ADP (R12853, EC 2.7.4.6). Catalysed by nucleoside-diphosphate kinase: ndk.
* Deoxyguanosine <=> Guanine. Deoxyguanosine + Orthophosphate <=> Guanine + 2-Deoxy-D-ribose 1-phosphate (R01969, EC 2.4.2.1). Catalysed by purine-nucleoside phosphorylase: punA_1, punA_2.
* GTP => GMP. GTP + H2O <=> GMP + Diphosphate (R00426, EC 3.6.1.9). Catalysed by nucleoside triphosphate diphosphatase: mazG.
* Guanosine 3'-diphosphate 5'-triphosphate <=> Guanosine 3',5'-bis(diphosphate). Guanosine 3'-diphosphate 5'-triphosphate + H2O <=> Guanosine 3',5'-bis(diphosphate) + Orthophosphate (R03409, EC 3.6.1.11, 3.6.1.40). Catalysed by exopolyphosphatase / guanosine-5'-triphosphate,3'-diphosphate pyrophosphatase: ppx (VT03_12110).
* GTP => 3',5'-Cyclic GMP. GTP <=> 3',5'-Cyclic GMP + Diphosphate (R00434, EC 4.6.1.1). Catalysed by adenylate cyclase: cyaB_2, cyaB_1, cyaA, cyaB_3; adenylate cyclase, class 2: VT03_24880.
* GTP => P1,P4-Bis(5'-guanosyl) tetraphosphate. P1,P4-Bis(5'-guanosyl) tetraphosphate + H2O <=> GTP + GMP (R01232, EC 3.6.1.17). Catalysed by bis(5'-nucleosidyl)-tetraphosphatase: VT03_05490.
* IDP <=> ITP. ATP + IDP <=> ADP + ITP (R00722, EC 2.7.4.6). Catalysed by nucleoside-diphosphate kinase: ndk.
* ITP => IMP. ITP + H2O <=> IMP + Diphosphate (R00720, EC 3.6.1.66). Catalysed by XTP/dITP diphosphohydrolase: VT03_00655; nucleoside triphosphate diphosphatase: mazG.
* ADP-ribose => D-Ribose 5-phosphate. ADP-ribose + H2O <=> AMP + D-Ribose 5-phosphate (R01054, EC 3.6.1.13, 3.6.1.-). Catalysed by ADP-ribose diphosphatase: nudF (VT03_15950).
* P1,P4-Bis(5'-xanthosyl) tetraphosphate => XTP. P1,P4-Bis(5'-xanthosyl) tetraphosphate + H2O <=> XTP + Xanthosine 5'-phosphate (R02805, EC 3.6.1.17). Catalysed by bis(5'-nucleosidyl)-tetraphosphatase: VT03_05490.
* XTP => Xanthosine 5'-phosphate. XTP + H2O <=> Xanthosine 5'-phosphate + Diphosphate (R02720, EC 3.6.1.66). Catalysed by XTP/dITP diphosphohydrolase: VT03_00655.
* dIDP <=> dITP. ATP + dIDP <=> ADP + dITP (R03530, EC 2.7.4.6). Catalysed by nucleoside-diphosphate kinase: ndk.
* dITP => 2'-Deoxyinosine 5'-phosphate. dITP + H2O <=> 2'-Deoxyinosine 5'-phosphate + Diphosphate (R03531, EC 3.6.1.66). Catalysed by XTP/dITP diphosphohydrolase: VT03_00655.
* 3'-AMP => Adenosine. 3'-AMP + H2O <=> Adenosine + Orthophosphate (R01562, EC 3.1.3.6). Catalysed by 5'/3'-nucleotidase: surE.
* Guanosine 3'-phosphate => Guanosine. Guanosine 3'-phosphate + H2O <=> Guanosine + Orthophosphate (R02148, EC 3.1.3.6). Catalysed by 5'/3'-nucleotidase: surE.
* Sulfate => Adenylyl sulfate. ATP + Sulfate <=> Diphosphate + Adenylyl sulfate (R00529, EC 2.7.7.4). Catalysed by sulfate adenylyltransferase: sat (VT03_24410).
* Adenylyl sulfate => 3'-Phosphoadenylyl sulfate. ATP + Adenylyl sulfate <=> ADP + 3'-Phosphoadenylyl sulfate (R00509, EC 2.7.1.25). Catalysed by adenylylsulfate kinase: cysC (VT03_19665).

[Modules complete in this genome]
* De novo purine biosynthesis, PRPP + glutamine => IMP (M00048)
* Adenine ribonucleotide biosynthesis, IMP => ADP,ATP (M00049)
* Guanine ribonucleotide biosynthesis, IMP => GDP,GTP (M00050)
* Deoxyribonucleotide biosynthesis, ADP/GDP/CDP/UDP => dATP/dGTP/dCTP/dUTP (M00053)
* PRPP biosynthesis, ribose-5P => PRPP (M00005)
